Pyrimidine synthesis in Leuconostoc mesenteroides
Subsystem of Leuconostoc_mesenteroides_subsp_cremoris_ATCC_19254 (opencobra/cobratoolbox), a genome-scale metabolic model of Leuconostoc mesenteroides. It holds 11 reactions and 8 genes.

- Water + 2 ATP + L-glutamine + Bicarbonate => 2 proton + hydrogenphosphate + L-glutamate(1-) + 2 ADP + Carbamoyl phosphate in the cytosol. carbamoyl-phosphate synthase (glutamine-hydrolysing) (EC 6.3.5.5), encoded by 586220.3.peg..
- Carbamoyl phosphate + L-aspartate(1-) => proton + hydrogenphosphate + N-Carbamoyl-L-aspartate in the cytosol. aspartate carbamoyltransferase (EC 2.1.3.2), encoded by 586220.3.peg..
- Water + (S)-dihydroorotate <=> proton + N-Carbamoyl-L-aspartate in the cytosol. dihydroorotase (EC 3.5.2.3), encoded by 586220.3.peg..
- Water + ATP + L-glutamine + UTP => 2 proton + hydrogenphosphate + L-glutamate(1-) + ADP + CTP in the cytosol. CTP synthase (glutamine) (EC 6.3.4.2), encoded by 586220.3.peg.686.
- Ubiquinone-8 + (S)-dihydroorotate => Ubiquinol-8 + Orotate in the cytosol. dihydoorotic acid dehydrogenase (quinone8), encoded by 586220.3.peg.31.
- 5-Phospho-alpha-D-ribose 1-diphosphate + Orotate => Diphosphate + Orotidine 5'-phosphate in the cytosol. Orotidine-5'-phosphate pyrophosphate phosphoribosyltransferase, encoded by 586220.3.peg..
- proton + Orotidine 5'-phosphate => carbon dioxide + UMP in the cytosol. orotidine-5'-phosphate decarboxylase (EC 4.1.1.23), encoded by 586220.3.peg..
- Menaquinone 8 + (S)-dihydroorotate => Menaquinol 8 + Orotate in the cytosol. dihydroorotic acid (menaquinone-8), encoded by 586220.3.peg..
- Fumarate + (S)-dihydroorotate => Orotate + Succinate in the cytosol. Fumarate dependent DHORD (EC 1.3.98.1), encoded by 586220.3.peg..
- O2 + (S)-dihydroorotate => Orotate + Hydrogen peroxide in the cytosol. (S)-Dihydroorotateoxygen oxidoreductase (EC 1.3.99.11), encoded by 586220.3.peg.31.
- alpha-D-Ribose 5-phosphate + uracil <=> Water + Pseudouridine 5-phosphate in the cytosol. yUMP synthetase, encoded by (586220.3.peg.1514 and 586220.3.peg.195) or (586220.3.peg.217 and 586220.3.peg.50 and 586220.3.peg.806).

Genes: 586220.3.peg., 586220.3.peg.686, 586220.3.peg.31, 586220.3.peg.1514, 586220.3.peg.195, 586220.3.peg.217, 586220.3.peg.50, 586220.3.peg.806